One subsystem of AGORA2 Escherichia coli O157 H7 str EC4009, a genome-scale metabolic model of Escherichia coli O157 H7 str EC4009, version 2.01: 4 reactions and 4 genes.

1. Carnityl-CoA dehydratse, EC 4.2.1.149
   L-Carnitinyl-CoA <=> crotonobetainyl-CoA + H2O  (cytosol)
   Genes: EC4009_RS0115990
   MetaNetX MNXR20191

2. 2,3-dihydroxybenzoate adenylate synthase, EC 2.7.7.58
   2,3-Dihydroxybenzoate + ATP + H+ => (2,3-Dihydroxybenzoyl)adenylate + Diphosphate  (cytosol)
   Genes: EC4009_RS0113925
   MetaNetX MNXR1543

3. NADPH protein-disulfide oxidoreductase
   NADP+ + Protein dithiol <=> H+ + NADPH + Protein disulfide  (cytosol)
   Genes: EC4009_RS0109130
   MetaNetX MNXR7442

4. Peptide-methionine thioredoxin-disulfide S-oxidoreductase
   H2O + Peptide-L-methionine + Oxidized thioredoxin <=> Peptide-L-methionine (R)-S-oxide + Reduced thioredoxin  (cytosol)
   Genes: EC4009_RS0107370
   MetaNetX MNXR85179

Genes: EC4009_RS0115990, EC4009_RS0113925, EC4009_RS0109130, EC4009_RS0107370

Subsystem: Others